# Cardiolipin Biosynthesis CL(i-13:0/i-19:0/a-13:0/i-13:0) (SMP0059203, PW060142)

Organism: Homo sapiens
Category: Disease

## Reactions and transport
1. NADH + Dihydroxyacetone phosphate + Hydrogen Ion => NAD + Glycerol 3-phosphate; enzyme: Glycerol-3-phosphate dehydrogenase [NAD(+)], cytoplasmic (GPD1)
2. Isotridecanoyl-CoA + Glycerol 3-phosphate => Coenzyme A + LPA(i-13:0/0:0); enzyme: Glycerol-3-phosphate acyltransferase 1, mitochondrial (GPAM)
3. LPA(i-13:0/0:0) + Isononadecanoyl-CoA => Coenzyme A + PA(i-13:0/i-19:0); enzyme: 1-acyl-sn-glycerol-3-phosphate acyltransferase epsilon (AGPAT5)
4. Cytidine triphosphate + PA(i-13:0/i-19:0) => CDP-DG(i-13:0/i-19:0) + Pyrophosphate; enzyme: Phosphatidate cytidylyltransferase 2 (CDS2); EC 2.7.7.41
5. CDP-DG(i-13:0/i-19:0) + Glycerol 3-phosphate => PGP(i-13:0/i-19:0) + Cytidine monophosphate; enzyme: CDP-diacylglycerol--glycerol-3-phosphate 3-phosphatidyltransferase, mitochondrial (PGS1); EC 2.7.8.5
6. PGP(i-13:0/i-19:0) + Water => PG(i-13:0/i-19:0) + Phosphate; enzyme: Phosphatidylglycerophosphatase and protein-tyrosine phosphatase 1 (PTPMT1)
7. PG(i-13:0/i-19:0) + CDP-DG(a-13:0/i-13:0) => Cytidine monophosphate + CL(i-13:0/i-19:0/a-13:0/i-13:0); enzyme: Cardiolipin synthase (CRLS1)

## Linked pathways
Glycolysis via Dihydroxyacetone phosphate

## Proteins
Phosphatidate cytidylyltransferase 2 (CDS2, O95674); Cardiolipin synthase (CRLS1, Q9UJA2); CDP-diacylglycerol--glycerol-3-phosphate 3-phosphatidyltransferase, mitochondrial (PGS1, Q32NB8); Glycerol-3-phosphate acyltransferase 1, mitochondrial (GPAM, Q9HCL2); Glycerol-3-phosphate dehydrogenase [NAD(+)], cytoplasmic (GPD1, P21695); Phosphatidylglycerophosphatase and protein-tyrosine phosphatase 1 (PTPMT1, Q8WUK0); 1-acyl-sn-glycerol-3-phosphate acyltransferase epsilon (AGPAT5, Q9NUQ2)

## Metabolites
CDP-DG(a-13:0/i-13:0); CDP-DG(i-13:0/i-19:0); CL(i-13:0/i-19:0/a-13:0/i-13:0); Coenzyme A; Cytidine monophosphate; Cytidine triphosphate; Dihydroxyacetone phosphate; Glycerol 3-phosphate; Hydrogen Ion; Isononadecanoyl-CoA; Isotridecanoyl-CoA; LPA(i-13:0/0:0); NAD; NADH; PA(i-13:0/i-19:0); PG(i-13:0/i-19:0); PGP(i-13:0/i-19:0); Phosphate; Pyrophosphate; Water

## Description
Cardiolipin (CL) is an important component of the inner mitochondrial membrane where it constitutes about 20% of the total lipid composition. It is essential for the optimal function of numerous enzymes that are involved in mitochondrial energy metabolism. (Wikipedia) Cardiolipin biosynthesis occurs mainly in the mitochondria, but there also exists an alternative synthesis route for CDP-diacylglycerol that takes place in the endoplasmic reticulum. This second route may supplement this pathway. All membrane-localized enzymes are coloured dark green in the image. First, dihydroxyacetone phosphate (or glycerone phosphate) from glycolysis is used by the cytosolic enzyme glycerol-3-phosphate dehydrogenase [NAD(+)] to synthesize sn-glycerol 3-phosphate. Second, the mitochondrial outer membrane enzyme glycerol-3-phosphate acyltransferase esterifies an acyl-group to the sn-1 position of sn-glycerol 3-phosphate to form 1-acyl-sn-glycerol 3-phosphate (lysophosphatidic acid or LPA). Third, the enzyme 1-acyl-sn-glycerol-3-phosphate acyltransferase converts LPA into phosphatidic acid (PA or 1,2-diacyl-sn-glycerol 3-phosphate) by esterifying an acyl-group to the sn-2 position of the glycerol backbone. PA is then transferred to the inner mitochondrial membrane to continue cardiolipin synthesis. Fourth, magnesium-dependent phosphatidate cytidylyltransferase catalyzes the conversion of PA into CDP-diacylglycerol. Fifth, CDP-diacylglycerol--glycerol-3-phosphate 3-phosphatidyltransferase synthesizes phosphatidylglycerophosphate (PGP). Sixth, phosphatidylglycerophosphatase and protein-tyrosine phosphatase dephosphorylates PGP to form phosphatidylglycerol (PG). Last, cardiolipin synthase catalyzes the synthesis of cardiolipin by transferring a phosphatidyl group from a second CDP-diacylglycerol to PG. It requires a divalent metal cation cofactor. Newly synthesized cardiolipins undergo remodeling, a process carried out by the enzyme tafazzin. A mutated tafazzin gene disrupts this post-synthetic remodeling and causes Barth syndrome (BTHS), an X-linked human disease (PMID: 16973164). BTHS patients seem to lack acyl specificity and consequently, many potential cardiolipin species can exist (PMID: 16226238).

## References
PMID 16678169, PMID 21173190, PMID 22409430, PMID 18238778, PMID 16460752, PMID 24549054, PMID 7772607, PMID 14702039, PMID 17974005